AGORA2 Bacillus cereus HuB4 4: Urea cycle
Organism: Bacillus cereus HuB4 4
10 reactions and 20 genes.

reaction | equation | compartment | EC | gene rule | PMID
ACGS: N-acetylglutamate synthase | Acetyl-CoA + L-glutamate → N-acetyl-L-glutamate(2-) + CoA + H+ | cytosol | 2.3.1.1 | 1053211.3.4626_19_1.peg or 1053211.3.4626_19_1.peg or 1053211.3.4627_19_1.peg or 1053211.3.4627_19_1.peg | -
ACODAr: Acetylornithine deacetylase, reversible | N(2)-acetyl-L-ornithine + H2O ⇌ Acetate + Ornithine | cytosol | 3.5.1.14, 3.5.1.16 | 1053211.3.218_14.peg or 1053211.3.4624_8.peg | -
GLYAMDTRc: Glycine Amidinotransferase, Cytosolic | L-arginine + Glycine ⇌ guanidinoacetic acid + Ornithine | cytosol | 2.1.4.1 | WP_000667676.1 or IGM_RS03170 or IGM_RS18515 | -
OCBT: ornithine carbamoyltransferase | Carbamoyl phosphate + Ornithine ⇌ L-citrulline + H+ + phosphate | cytosol | 2.1.3.3 | 1053211.3.328_21.peg or 1053211.3.4623_21.peg | -
CITRHi: L Citrulline N5 carbamoyldihydrolase | L-citrulline + H2O + 2 H+ → CO2 + Ammonium + Ornithine | cytosol | - | WP_000337589.1 or IGM_RS05360 | -
ORNDC: Ornithine Decarboxylase | H+ + Ornithine → CO2 + Putrescine | cytosol | 4.1.1.17 | IGM_RS07550 or WP_016077936.1 | -
SPMS: Spermidine Synthase | S-Adenosylmethioninamine + Putrescine → 5-Methylthioadenosine + H+ + Spermidine | cytosol | 2.5.1.16 | IGM_RS29970 or WP_001123949.1 or WP_000424696.1 or IGM_RS29110 | -
AGPR: N-acetyl-g-glutamyl-phosphate reductase | 2-acetamido-5-oxopentanoate + NADP+ + phosphate ⇌ N-acetyl-L-gamma-glutamyl phosphate(3-) + H+ + NADPH | cytosol | 1.2.1.38 | 1053211.3.4625_5.peg | -
ARGN: Arginase | L-arginine + H2O → Ornithine + Urea | cytosol | 3.5.3.1 | WP_000711565.1 or IGM_RS00435 | -
G5SADs: L-Glutamate 5-Semialdehyde Dehydratase (Spontaneous) | L-Glutamate 5-semialdehyde → 1-Pyrroline-5-carboxylate + H2O + H+ | cytosol | - | - | -